AGORA2 Staphylococcus aureus subsp aureus 21333, a genome-scale metabolic model of Staphylococcus aureus subsp aureus 21333: subsystems with one or two reactions

Polycyclic aromatic hydrocarbon degradation
- 1-Hydroxy-2-naphthoate + 2 H+ + NADH + O2 -> 1,2-Naphthalenediol + CO2 + H2O + NAD+ in the cytosol. Salicylate hydroxylase (EC 1.14.13.1), encoded by SA21333_RS08760.
- H+ + NADH + O2 + Salicylic acid, o-Hydroxybenzoic acid -> Catechol + CO2 + H2O + NAD+ in the cytosol. salicylate,NADH:oxygen oxidoreductase (1-hydroxylating, decarboxylating) (EC 1.14.13.1), encoded by SA21333_RS08760.

Benzoate degradation
- 2-Hydroxymuconate <-> 4-Oxalocrotonate in the cytosol. 4-oxalocrotonate tautomerase (EC 5.3.2.6), encoded by SA21333_RS04310.

Vitamin B6 metabolism
- H2O + O-Phospho-4-hydroxy-L-threonine -> 4-Hydroxy-L-threonine + phosphate in the cytosol. 4-Hydroxy-L-threonine synthase (EC 4.2.3.1), encoded by SA21333_RS04470.
- Glyceraldehyde 3-phosphate + L-glutamine + D-ribulose 5-phosphate(2-) -> L-glutamate + 3 H2O + H+ + phosphate + Pyridoxal 5-phosphate in the cytosol. Pyridoxine biosynthesis glutamine amidotransferase (EC 2.4.2.-), encoded by SA21333_RS10645 or SA21333_RS10650.

Aminobenzoate degradation
- 4-nitrophenyl phosphate(2-) + H2O -> H+ + phosphate + 4-Hydroxynitrobenzene, p-Nitrophenol in the cytosol. 4-Nitrophenyl phosphate phosphohydrolase (EC 3.1.3.1, 3.1.3.2, 3.1.3.41), encoded by SA21333_RS12855.
- Benzamide + H2O -> benzoate + Ammonium in the cytosol. Acylamide aminohydrolase (EC 3.5.1.4), encoded by SA21333_RS09965.

Methane metabolism
- formaldehyde + D-ribulose 5-phosphate(2-) <-> D-arabino-6-Phospho-hex-3-ulose in the cytosol. D-arabino-3-Hexulose 6-phosphate formaldehyde-lyase (EC 4.1.2.43), encoded by SA21333_RS10395.
- D-arabino-6-Phospho-hex-3-ulose <-> D-Fructose 6-phosphate in the cytosol. 6-phospho-3-hexuloisomerase (EC 5.3.1.27), encoded by SA21333_RS10390.

Oxidative phosphorylation
- 4 H+ [cytosol] + 0.5 O2 [cytosol] + Ubiquinol-8 [cytosol] -> H2O [cytosol] + 4 H+ [extracellular space] + Ubiquinone-8 [cytosol]. Cytochrome Cbb3 oxidase (Ubiquinol) (EC 1.10.3.10), encoded by 904767.3.2502_12.peg or 904767.3.2503_11.peg or 904767.3.2504_9.peg or 904767.3.2505_10.peg.
- H2O + Diphosphate -> H+ + 2 phosphate in the cytosol. Inorganic Diphosphatase (EC 3.6.1.1), encoded by SA21333_RS07420.

tRNA Charging
- L-Glutamyl-tRNA(Glu) + H+ + NADPH -> L-Glutamate 1-semialdehyde + NADP+ + tRNA (Glu) in the cytosol. glutamyl-tRNA reductase (EC 1.2.1.70), encoded by SA21333_RS05220.
- ATP + L-glutamate + tRNA (Glu) -> AMP + L-Glutamyl-tRNA(Glu) + Diphosphate in the cytosol. Glutamyl-tRNA synthetase (EC 6.1.1.17), encoded by SA21333_RS10605.

Miscellaneous
- CO2 + H2O <-> H+ + Bicarbonate in the cytosol. Carboxylic Acid Dissociation (EC 4.2.1.1), no gene assigned.

Selenoamino acid metabolism
- H2O + selenomethionine <-> 2-Oxobutanoate + Methaneselenol + Ammonium in the cytosol. Cystathionine Gamma-Lyase (EC 4.4.1.1), encoded by 904767.3.1389.peg.

Biosynthesis of siderophore group nonribosomal peptides
- H2O + Isochorismate -> 2,3-Dihydro-2,3-dihydroxybenzoate + Pyruvate in the cytosol. isochorismatase (EC 3.3.2.1), encoded by SA21333_RS12945.

Nitrogen metabolism
- NADH + 2 Nitric oxide + 2 O2 -> H+ + NAD+ + 2 Nitrate in the cytosol. nitric oxide dioxygenase (EC 1.14.12.17), encoded by 904767.3.1671_87.peg.
- NADPH + 2 Nitric oxide + 2 O2 -> H+ + NADP+ + 2 Nitrate in the cytosol. nitric oxide dioxygenase (EC 1.14.12.17), encoded by 904767.3.1671_87.peg.

Lipoate metabolism
- ATP + Lipoate <-> lipoyl-AMP(1-) + Diphosphate in the cytosol. RE1944 (EC 2.3.1.65), encoded by SA21333_RS11610 or SA21333_RS16820.

Sulfur metabolism
- 5 H+ + 3 NADPH + Sulfite -> 3 H2O + Hydrogen sulfide + 3 NADP+ in the cytosol. sulfite reductase (NADPH2) (EC 1.8.1.2), encoded by 904767.3.1741_15.peg.
- H+ + NADPH + Oxidized thioredoxin <-> NADP+ + Reduced thioredoxin in the cytosol. Thioredoxin reductase (EC 1.8.1.9), encoded by SA21333_RS13975 or SA21333_RS09080 or SA21333_RS07945.

Others
- H2O + Peptide-L-methionine + Oxidized thioredoxin <-> Peptide-L-methionine (R)-S-oxide + Reduced thioredoxin in the cytosol. Peptide-methionine thioredoxin-disulfide S-oxidoreductase, encoded by SA21333_RS07685.